O-glycan degradation in Bifidobacterium bifidum S17
Subsystem of AGORA2 Bifidobacterium bifidum S17, a genome-scale metabolic model of Bifidobacterium bifidum S17, version 2.01. It holds 15 reactions.

1. Beta-galactosidase, mucin-type O-glycans, extracellular (GALASE_OGLYCAN1e), EC 3.2.1.23
   F1alpha + H2O -> Core 6 + D-Galactose  (extracellular space)

2. N-acetylglucosaminidase, mucin-type O-glycans, extracellular (GLCNACASE_OGLYCAN1e), EC 3.2.1.49
   Core 6 + H2O -> Tn antigen + N-acetyl-D-glucosamine  (extracellular space)

3. N-acetylgalactosaminidase, mucin-type O-glycans, extracellular (GALNACASE_OGLYCAN1e), EC 3.2.1.49
   Tn antigen + H2O -> protein-linked serine or threonine residue (O-glycosylation site) + N-acetyl-D-galactosamine  (extracellular space)

4. Beta-galactosidase, mucin-type O-glycans, extracellular (GALASE_OGLYCAN3e), EC 3.2.1.23
   Core 8 + H2O -> Tn antigen + D-Galactose  (extracellular space)

5. N-acetylgalactosaminidase, mucin-type O-glycans, extracellular (GALNACASE_OGLYCAN2e), EC 3.2.1.49
   Core 5 + H2O -> Tn antigen + N-acetyl-D-galactosamine  (extracellular space)

6. N-acetylgalactosaminidase, mucin-type O-glycans, extracellular (GALNACASE_OGLYCAN3e), EC 3.2.1.49
   Core 7 + H2O -> Tn antigen + N-acetyl-D-galactosamine  (extracellular space)

7. N-acetylglucosaminidase, mucin-type O-glycans, extracellular (GLCNACASE_OGLYCAN2e), EC 3.2.1.49
   GlcNAc-alpha-1,4-Core 2 + H2O -> N-acetyl-D-glucosamine + Core 2  (extracellular space)

8. N-acetylglucosaminidase, mucin-type O-glycans, extracellular (GLCNACASE_OGLYCAN3e), EC 3.2.1.49
   Core 2 + H2O -> T antigen (core 1) + N-acetyl-D-glucosamine  (extracellular space)

9. Beta-galactosidase, mucin-type O-glycans, extracellular (GALASE_OGLYCAN2e), EC 3.2.1.23
   T antigen (core 1) + H2O -> Tn antigen + D-Galactose  (extracellular space)

10. N-acetylglucosaminidase, mucin-type O-glycans, extracellular (GLCNACASE_OGLYCAN4e), EC 3.2.1.49
   GlcNAc-alpha-1,4-Core 1 + H2O -> T antigen (core 1) + N-acetyl-D-glucosamine  (extracellular space)

11. N-acetylglucosaminidase, mucin-type O-glycans, extracellular (GLCNACASE_OGLYCAN5e), EC 3.2.1.49
   Core 4 + H2O -> N-acetyl-D-glucosamine + Core 3  (extracellular space)

12. N-acetylglucosaminidase, mucin-type O-glycans, extracellular (GLCNACASE_OGLYCAN6e), EC 3.2.1.49
   Core 3 + H2O -> Tn antigen + N-acetyl-D-glucosamine  (extracellular space)

13. Sialidase, mucin-type O-glycans, extracellular (SIAASE_OGLYCAN1e), EC 3.2.1.18
   H2O + sialyl-Tn antigen -> Tn antigen + N-acetylneuraminate  (extracellular space)

14. Sialidase, mucin-type O-glycans, extracellular (SIAASE_OGLYCAN2e), EC 3.2.1.18
   disialyl-T antigen + H2O -> N-acetylneuraminate + sialyl-T antigen  (extracellular space)

15. Sialidase, mucin-type O-glycans, extracellular (SIAASE_OGLYCAN3e), EC 3.2.1.18
   H2O + sialyl-T antigen -> T antigen (core 1) + N-acetylneuraminate  (extracellular space)